One subsystem of GCF_001423925 (apachecolab/GEM-Generation-Pipeline), a genome-scale metabolic model of an organism or community that the file does not name: 6 reactions and 1 gene.
The model file names no subsystems; reactions are grouped by the subsystem or pathway that their identifiers have in BiGG, VMH, KEGG or MetaCyc, so a group may be only a fragment of its pathway.

1. NADH hydratase
   H2O + NADH -> (R)-NADHX  (cytosol)
   Genes: none (spontaneous)

2. NADHX epimerase
   Adenosine 5'-(3-{5-[(2S)-5-carbamoyl-2-hydroxy-3,4-dihydropyridin-1-yl]-5-deoxy-?-D-ribofuranosyl} dihydrogen diphosphate) <-> (R)-NADHX  (cytosol)
   Genes: WP_055966901.1

3. NADHX dehydratase
   ADP + Adenosine 5'-(3-{5-[(2S)-5-carbamoyl-2-hydroxy-3,4-dihydropyridin-1-yl]-5-deoxy-?-D-ribofuranosyl} dihydrogen diphosphate) -> AMP + H+ + NADH + Phosphate  (cytosol)
   Genes: WP_055966901.1

4. NADPH hydratase
   H2O + NADPH -> (R)-NADPHX  (cytosol)
   Genes: none (spontaneous)

5. NADPHX epimerase
   (R)-NADPHX <-> (S)-NADPHX  (cytosol)
   Genes: WP_055966901.1

6. NADPHX dehydratase
   ADP + (S)-NADPHX -> AMP + H+ + NADPH + Phosphate  (cytosol)
   Genes: WP_055966901.1

Subsystem: Metabolite Repair